A KEGG organism pathway
Organism: Bacillus subtilis subsp. spizizenii W23 (Prokaryotes > Bacteria > Bacilli > Bacillus)
Projected from a reference pathway through KEGG orthologs, so not all of it need apply to this organism.

Reaction sequence 1
1) Sulfate <=> Adenylyl sulfate. ATP + Sulfate <=> Diphosphate + Adenylyl sulfate (R00529, EC 2.7.7.4). Catalysed by sulfate adenylyltransferase: sat (BSUW23_08025), yitA (BSUW23_05535).
2) Adenylyl sulfate => 3'-Phosphoadenylyl sulfate. ATP + Adenylyl sulfate <=> ADP + 3'-Phosphoadenylyl sulfate (R00509, EC 2.7.1.25). Catalysed by adenylylsulfate kinase: cysC (BSUW23_08030), yisZ (BSUW23_05530).
3) 3'-Phosphoadenylyl sulfate => Sulfite. Thioredoxin + 3'-Phosphoadenylyl sulfate <=> Thioredoxin disulfide + Sulfite + Adenosine 3',5'-bisphosphate (R02021, EC 1.8.4.8). Catalysed by phosphoadenosine phosphosulfate reductase: cysH (BSUW23_08015), yitB (BSUW23_05540).
4) Sulfite <=> Hydrogen sulfide. Hydrogen sulfide + 3 NADP+ + 3 H2O <=> Sulfite + 3 NADPH + 3 H+ (R00858, EC 1.8.1.2). Catalysed by sulfite reductase (NADPH) flavoprotein alpha-component: cysJ (BSUW23_16385); sulfite reductase (NADPH) hemoprotein beta-component: yvgQ (BSUW23_16380).

Reaction sequence 2
1) L-Serine => O-Acetyl-L-serine. L-Serine + Acetyl-CoA <=> O-Acetyl-L-serine + CoA (R00586, EC 2.3.1.30). Catalysed by serine O-acetyltransferase: cysE (BSUW23_00475).
2) O-Acetyl-L-serine + Hydrogen sulfide => L-Cysteine. O-Acetyl-L-serine + Hydrogen sulfide <=> L-Cysteine + Acetate (R00897, EC 2.5.1.47). Catalysed by cysteine synthase: cysK (BSUW23_00375), ytkP (BSUW23_14525).

Further reactions
  3'-Phosphoadenylyl sulfate => Adenylyl sulfate. 3'-Phosphoadenylyl sulfate + H2O <=> Adenylyl sulfate + Orthophosphate (R00508, EC 3.1.3.7). Catalysed by bifunctional oligoribonuclease and PAP phosphatase NrnA: nrnA (BSUW23_14230).
  O-Succinyl-L-homoserine + Hydrogen sulfide => Succinate + L-Homocysteine. O-Succinyl-L-homoserine + Hydrogen sulfide <=> L-Homocysteine + Succinate (R01288, EC 2.5.1.48). Catalysed by cystathionine gamma-synthase: metI (BSUW23_06010).
  L-Homocysteine => Hydrogen sulfide. L-Homocysteine + H2O <=> Hydrogen sulfide + Ammonia + 2-Oxobutanoate (R01283, EC 4.4.1.2). Catalysed by cystathionine gamma-lyase / homocysteine desulfhydrase: mccB (BSUW23_13180).
  L-Homoserine => O-Succinyl-L-homoserine. Succinyl-CoA + L-Homoserine <=> CoA + O-Succinyl-L-homoserine (R01777, EC 2.3.1.46). Catalysed by homoserine O-succinyltransferase/O-acetyltransferase: metA (BSUW23_10725).
  Alkanesulfonate => Sulfite. Alkanesulfonate + Reduced FMN + Oxygen <=> Aldehyde + FMN + Sulfite + H2O (R07210, EC 1.14.14.5). Catalysed by alkanesulfonate monooxygenase: ssuD (BSUW23_04465).
  Methanesulfonic acid => Sulfite. Methanesulfonic acid + Reduced FMN + Oxygen <=> FMN + Sulfite + H2O + Formaldehyde (R10206, EC 1.14.14.34, 1.14.14.5). Catalysed by alkanesulfonate monooxygenase: ssuD.

Other genes on the map
  ssuA (BSUW23_04455): aliphatic sulfonate ABC transporter (binding lipoprotein) [K15553]
  ssuC (BSUW23_04460): aliphatic sulfonate ABC transporter (permease) [K15554]
  ssuB (BSUW23_04450): aliphatic sulfonate ABC transporter (ATP-binding protein) [K15555; EC 7.6.2.14]

Compounds on the reference map, across all species
Acetate; Succinate; 3'-Phosphoadenylyl sulfate; Adenosine 3',5'-bisphosphate; Sulfate; L-Serine; Acetaldehyde; Sulfur; Sulfite; L-Cysteine; L-Homocysteine; Adenylyl sulfate; Taurine; L-Homoserine; Hydrogen sulfide; Thiosulfate; Methanethiol; Dimethyl sulfide; O-Acetyl-L-serine; O-Succinyl-L-homoserine; Trithionate; Tetrathionate; 2-(Methylthio)ethanesulfonate; S,S-Dimethyl-beta-propiothetin; 3-(Methylthio)propanoate; Dimethyl sulfone; Dimethyl sulfoxide; Methanesulfonic acid; Alkanesulfonate; S-Sulfanylglutathione; Polysulfide; 3-(Methylthio)propanoyl-CoA; 3-(Methylthio)acryloyl-CoA

Name of this pathway: Sulfur metabolism - Bacillus subtilis subsp. spizizenii W23
KEGG pathway bss00920
Class: Metabolism > Energy metabolism

Sulfur is an essential element for life and the metabolism of organic sulfur compounds plays an important role in the global sulfur cycle. Sulfur occurs in various oxidation states ranging from +6 in sulfate to -2 in sulfide (H2S). Sulfate reduction can occur in both an energy consuming assimilatory pathway and an energy producing dissimilatory pathway. The assimilatory pathway, which is found in a wide range of organisms, produces reduced sulfur compounds for the biosynthesis of S-containing amino acids and does not lead to direct excretion of sulfide. In the dissimilatory pathway, which is restricted to obligatory anaerobic bacterial and archaeal lineages, sulfate (or sulfur) is the terminal electron acceptor of the respiratory chain producing large quantities of inorganic sulfide. Both pathways start from the activation of sulfate by reaction with ATP to form adenylyl sulfate (APS). In the assimilatory pathway APS is converted to 3'-phosphoadenylyl sulfate (PAPS) and then reduced to sulfite, and sulfite is further reduced to sulfide by the assimilatory sulfite reductase. In the dissimilatory pathway APS is directly reduced to sulfite, and sulfite is further reduced to sulfide by the dissimilatory sulfite reductase. The capacity for oxidation of sulfur is quite widespread among bacteria and archaea, comprising phototrophs and chemolithoautotrophs. The SOX (sulfur-oxidation) system is a well-known sulfur oxidation pathway and is found in both photosynthetic and non-photosynthetic sulfur-oxidizing bacteria. Green sulfur bacteria and purple sulfur bacteria carry out anoxygenic photosynthesis with reduced sulfur compounds such as sulfide and elemental sulfur, as well as thiosulfate (in some species with the SOX system), as the electron donor for photoautotrophic growth. In some chemolithoautotrophic sulfur oxidizers (such as Thiobacillus denitrificans), it has been suggested that dissimilatory sulfur reduction enzymes operate in the reverse direction, forming a sulfur oxidation pathway from sulfite to APS and then to sulfate.

Modules complete in this genome
  Cysteine biosynthesis, serine => cysteine (M00021)
  Assimilatory sulfate reduction, sulfate => H2S (M00176)
